Path2Models BMID000000140593: Inositol phosphate metabolism
Organism: Pusillimonas sp. (strain T7-7)
6 reactions and 5 genes.
The model assigns no subsystems; reactions are grouped by the KEGG pathway of their KEGG reaction, so a group may be only a fragment of its pathway. Arrows are two-way because the pipeline did not curate directions.

1. D-glyceraldehyde-3-phosphate aldose-ketose-isomerase (MNXR5115_i), EC 5.3.1.1
   glycerone phosphate <-> D-glyceraldehyde 3-phosphate  (intracellular)
   Genes: PT7_1849

2. 1D-myo-Inositol 3-phosphate phosphohydrolase (MNXR3546_i), EC 3.1.3.25
   H2O + 1D-myo-inositol 3-phosphate(2-) <-> myo-inositol + phosphate  (intracellular)
   Genes: PT7_0025 or PT7_0204

3. 1D-myo-Inositol 4-phosphate phosphohydrolase (MNXR3547_i), EC 3.1.3.25
   H2O + 1D-myo-inositol 4-phosphate(2-) <-> myo-inositol + phosphate  (intracellular)
   Genes: PT7_0025 or PT7_0204

4. 1D-myo-Inositol 1-phosphate phosphohydrolase (MNXR3542_i), EC 3.1.3.25
   H2O + 1D-myo-inositol 1-phosphate(2-) <-> myo-inositol + phosphate  (intracellular)
   Genes: PT7_0025 or PT7_0204

5. 3-Oxopropanoate:NAD+ oxidoreductase (decarboxylating, CoA-acetylating) (MNXR3607_i), EC 1.2.1.-, 1.2.1.18, 1.2.1.27
   CoA + 3-oxopropanoate + NAD(+) <-> NADH(2-) + CO(2) + acetyl-CoA(4-)  (intracellular)
   Genes: PT7_1167 or PT7_1671

6. 3-Oxopropanoate:NADP+ oxidoreductase (decarboxylating, CoA-acetylating) (MNXR5704_i), EC 1.2.1.-, 1.2.1.18
   CO(2) + acetyl-CoA(4-) + NADPH <-> CoA + 3-oxopropanoate + NADP(+)  (intracellular)
   Genes: PT7_1167 or PT7_1671